AGORA2 Enterococcus faecium E1636: Vitamin B12 metabolism
Organism: Enterococcus faecium E1636
8 reactions and 2 genes.

reaction | equation | compartment | EC | gene rule | PMID
adenosylcobinamide amidohydrolase | adenosyl-cobyric acid + 1-Aminopropan-2-ol ⇌ Adenosyl cobinamide + H2O | cytosol | 3.5.1.90 | WP_002391004.1 | -
Adenosyl cobinamide kinase | Adenosyl cobinamide + ATP → Adenosyl cobinamide phosphate + ADP + H+ | cytosol | 2.7.1.156 | EFME1636_RS05875 | -
Adenosyl cobinamide phosphate guanyltransferase | Adenosyl cobinamide phosphate + GTP + H+ → Adenosine-GDP-cobinamide + Diphosphate | cytosol | 2.7.1.156 | - | -
Adenosylcobalamin 5-phosphate synthase | Adenosine-GDP-cobinamide + N1-(alpha-D-ribosyl)-5,6-dimethylbenzimidazole → Adenosylcobalamin + GMP + H+ | cytosol | 3.1.3.73 | - | -
Adenosyl cobinamide kinase (GTP) | Adenosyl cobinamide + GTP → Adenosyl cobinamide phosphate + GDP + H+ | cytosol | 2.7.1.156 | EFME1636_RS05875 | -
Cobinamide adenyltransferase | ATP + Cobinamide + H+ ⇌ Adenosyl cobinamide + triphosphate(5-) | cytosol | 2.5.1.17 | - | -
Oxygen Independent coproporphyrinogen-III oxidase | 2 S-Adenosyl-L-methionine + Coproporphyrinogen III → 2 CO2 + 2 5-Deoxyadenosine + 2 L-methionine + Protoporphyrinogen IX | cytosol | 1.3.99.22 | - | -
alpha-ribazole 5-phosphate phosphatase | N1-(5-Phospho-alpha-D-ribosyl)-5,6-dimethylbenzimidazole + H2O → phosphate + N1-(alpha-D-ribosyl)-5,6-dimethylbenzimidazole | cytosol | 3.1.3.- | - | -